AGORA2 Escherichia coli O104 H4 str 11 4404: Galactose metabolism
Organism: Escherichia coli O104 H4 str 11 4404
17 reactions and 23 genes.

reaction | equation | compartment | EC | gene rule | PMID
galactose-6-phosphate isomerase | 6-Phospho-D-galactose <=> D-Tagatose 6-phosphate | cytosol | 5.3.1.26 | WP_000151732.1 or EUHG_RS09250 | -
Galactitol-1-phosphate dehydrogenase | Galactitol 1-phosphate + NAD+ <=> H+ + NADH + D-Tagatose 6-phosphate | cytosol | 1.1.1.251 | (EUHG_RS21860 or WP_000844245.1) or (EUHG_RS21860 or WP_000844245.1) | -
galactonate dehydratase | D-Galactonate => 2-Dehydro-3-deoxy-D-galactonate + H2O | cytosol | 4.2.1.6 | EUHG_RS13280 or EUHG_RS13280 | -
2-dehydro-3-deoxygalactonokinase | 2-Dehydro-3-deoxy-D-galactonate + ATP => 2-Dehydro-3-deoxy-D-galactonate 6-phosphate + ADP + H+ | cytosol | 2.7.1.58 | EUHG_RS13270 | -
2-dehydro-3-deoxy-6-phosphogalactonate aldolase | 2-Dehydro-3-deoxy-D-galactonate 6-phosphate <=> Glyceraldehyde 3-phosphate + Pyruvate | cytosol | 4.1.2.21 | EUHG_RS13275 or EUHG_RS16740 | -
Tagatose-bisphosphate aldolase | D-Tagatose 1,6-biphosphate <=> Dihydroxyacetone phosphate + Glyceraldehyde 3-phosphate | cytosol | 4.1.2.40 | EUHG_RS16345 | -
galactitol-1-phosphate:NAD+ oxidoreductase | Galactitol 1-phosphate + NAD+ <=> L-Tagatose 6-phosphate + NADH | cytosol | - | WP_000844245.1 or EUHG_RS21860 | -
3-Ketolactose galactohydrolase | 3-Ketolactose + H2O <=> 3-Keto-beta-D-galactose + beta D-glucose | cytosol | - | EUHG_RS07785 | -
b-galactosidase | H2O + Lactose => D-Galactose + D-glucose | cytosol | 3.2.1.23 | EUHG_RS07785 or EUHG_RS07785 | -
D-Galactose:NAD+ 1-oxidoreductase | D-Galactose + H+ + NADH <=> galactitol + NAD+ | cytosol | - | WP_001058807.1 | -
D-Galactose:NADP+ 1-Oxidoreductase | D-Galactose + H+ + NADPH <=> galactitol + NADP+ | cytosol | 1.1.1.21 | WP_001058807.1 | -
Galactokinase | ATP + D-Galactose => ADP + D-galactopyranose 1-phosphate + H+ | cytosol | 2.7.1.6 | WP_000053415.1 or EUHG_RS05925 | -
Galactose-1-Phosphate Uridylyltransferase | D-galactopyranose 1-phosphate + H+ + UTP <=> Diphosphate + UDP-D-galactose(2-) | cytosol | 2.7.7.10, 2.7.7.64 | EUHG_RS05920 or WP_000191531.1 | -
UDPglucose 4-Epimerase | UDPglucose <=> UDP-D-galactose(2-) | cytosol | 5.1.3.2 | WP_001265438.1 or EUHG_RS05915 or EUHG_RS22080 | -
UDPglucose-Hexose-1-Phosphate Uridylyltransferase | D-galactopyranose 1-phosphate + UDPglucose <=> D-Glucose 1-phosphate + UDP-D-galactose(2-) | cytosol | 2.7.7.12 | - | -
UTP-Glucose-1-Phosphate Uridylyltransferase | D-Glucose 1-phosphate + H+ + UTP <=> Diphosphate + UDPglucose | cytosol | 2.7.7.9 | EUHG_RS02670 or EUHG_RS22085 or WP_000718995.1 or WP_000183060.1 | -
1,4-Lactone hydroxyacylhydrolase | 1,4-Lactone + H2O <=> 4-Hydroxyacid + H+ | cytosol | - | WP_000635545.1 | -